One subsystem of Lactobacillus acetotolerans strain UBA4926 (Tjmoutinho/Lactobacillus), a genome-scale metabolic model of Lactobacillus acetotolerans: 15 reactions and 1 gene.
The model file names no subsystems; reactions are grouped by the subsystem or pathway that their identifiers have in BiGG, VMH, KEGG or MetaCyc, so a group may be only a fragment of its pathway.

reaction | equation | compartment | EC | gene rule | PMID
L-Glutamate:tRNA(Glu) ligase (AMP-forming) | ATP + L-Glutamate + tRNA-Glu -> PPi + AMP + H+ + L-Glutamyl-tRNA-Glu | cytosol | 6.1.1.17, 6.1.1.24 | 1600_._14_._peg_._740 | -
ATP:cobinamide Cobeta-adenosyltransferase | ATP + H+ + Cobinamide -> Triphosphate + Adenosyl cobinamide | cytosol | 2.5.1.17 | - | -
Adenosyl cobinamide kinase | ATP + Adenosyl cobinamide -> ADP + H+ + Adenosyl cobinamide phosphate | cytosol | 2.7.1.156 | - | -
Adenosyl cobinamide phosphate guanyltransferase | GTP + Adenosyl cobinamide phosphate -> PPi + H+ + Adenosylcobinamide-GDP | cytosol | 2.7.7.62 | - | -
Adenosylcobalamin 5'-phosphate synthase | alpha-Ribazole + Adenosylcobinamide-GDP -> H+ + GMP + Calomide | cytosol | 2.7.8.26 | - | -
Nicotinate-nucleotide:dimethylbenzimidazole phospho-D-ribosyltransferase | Nicotinate ribonucleotide + Dimethylbenzimidazole -> H+ + Niacin + alpha-Ribazole 5'-phosphate | cytosol | 2.4.2.21 | - | -
alpha-ribazole 5-phosphate phosphatase | H2O + alpha-Ribazole 5'-phosphate -> Phosphate + alpha-Ribazole | cytosol | 3.1.3.73 | - | -
protoheme ferro-lyase (protoporphyrin-forming) | Heme + 2 H+ -> Protoporphyrin + Fe2+ | cytosol | 4.99.1.1 | - | -
Protoporphyrinogen-IX:oxygen oxidoreductase | 6 H2O + 2 Protoporphyrin -> 3 O2 + 2 ProtoporphyrinogenIX | cytosol | 1.3.3.4 | - | -
Coproporphyrinogen:oxygen oxidoreductase(decarboxylating) | 2 H2O + 2 CO2 + ProtoporphyrinogenIX -> O2 + 2 H+ + CoproporphyrinogenIII | cytosol | 1.3.3.3 | - | -
Uroporphyrinogen-III carboxy-lyase | 4 CO2 + CoproporphyrinogenIII -> 4 H+ + UroporphyrinogenIII | cytosol | 4.1.1.37 | - | -
S-Adenosyl-L-methionine:uroporphyrin-III C-methyltransferase | 2 S-Adenosyl-L-methionine + UroporphyrinogenIII -> 2 S-Adenosyl-homocysteine + H+ + Precorrin 2 | cytosol | 2.1.1.107 | - | -
S-Adenosyl-L-methionine:uroporphyrin-III C-methyltransferase | NAD + Precorrin 2 -> NADH + 2 H+ + Sirohydrochlorin | cytosol | 1.3.1.76 | - | -
S-Adenosyl-L-methionine:uroporphyrin-III C-methyltransferase | Sirohydrochlorin + Fe2+ -> 2 H+ + Siroheme | cytosol | 4.99.1.4 | - | -
Fe(II):oxygen oxidoreductase | 2 H2O + 4 fe3 -> O2 + 4 H+ + 4 Fe2+ | cytosol | 1.16.3.1 | - | -

Subsystem: Porphyrin and chlorophyll metabolism